A KEGG organism pathway
Organism: Curtobacterium sp. YC1 (Prokaryotes > Bacteria > Actinomycetota > Curtobacterium)
Derived from the reference map by orthology, which does not show that the pathway is active here.
Only part of this genome's gene assignments is listed here.

## Genes
- dnaE (I8920_06385): DNA polymerase III subunit alpha [K02337; EC 2.7.7.7]
- dnaN (I8920_00010): DNA polymerase III subunit beta [K02338; EC 2.7.7.7]
- I8920_03795: exodeoxyribonuclease VII small subunit [K03602; EC 3.1.11.6]
- I8920_14255: UvrD-helicase domain-containing protein [K03657; EC 5.6.2.4]

The pathway described above: Mismatch repair - Curtobacterium sp. YC1
KEGG pathway cuy03430
Class: Genetic Information Processing > Replication and repair

DNA mismatch repair (MMR) is a highly conserved biological pathway that plays a key role in maintaining genomic stability. MMR corrects DNA mismatches generated during DNA replication, thereby preventing mutations from becoming permanent in dividing cells. MMR also suppresses homologous recombination and was recently shown to play a role in DNA damage signaling. Defects in MMR are associated with genome-wide instability, predisposition to certain types of cancer including HNPCC, resistance to certain chemotherapeutic agents, and abnormalities in meiosis and sterility in mammalian systems. The Escherichia coli MMR pathway has been extensively studied and is well characterized. In E. coli, the mismatch-activated MutS-MutL-ATP complex licenses MutH to incise the nearest unmethylated GATC sequence. UvrD and an exonuclease generate a gap. This gap is filled by pol III and DNA ligase. The GATC sites are then methylated by Dam. Several human MMR proteins have been identified based on their homology to E. coli MMR proteins. These include human homologs of MutS and MutL. Although E. coli MutS and MutL proteins are homodimers, human MutS and MutL homologs are heterodimers. The role of hemimethylated dGATC sites as a signal for strand discrimination is not conserved from E. coli to human. Human MMR is presumed to be nick-directed in vivo, and is thought to discriminate daughter and template strands using a strand-specific nick.
